Marinobacter-adhaerens-HP15-M9 (27410/course-materials): Murein Biosynthesis
Organism: Marinobacter adhaerens HP15
12 reactions and 9 genes.
The model file names no subsystems; reactions are grouped by the subsystem or pathway that their identifiers have in BiGG, VMH, KEGG or MetaCyc, so a group may be only a fragment of its pathway.

1. Murein D,D-carboxypeptidase (murein5p3p) (periplasm) (MDDCP5pp), EC 3.4.16.4
   H2O + Two linked disacharide pentapeptide and tripeptide murein units (uncrosslinked, middle of chain) → D-Alanine + Two linked disacharide tetrapeptide and tripeptide murein units (uncrosslinked, middle of chain)  (periplasm)
   Genes: KQ249_RS07160 or dacB

2. Murein L,D-carboxypeptidase (murein4p3p) (periplasm) (MLDCP2Bpp), EC 3.4.17.13
   H2O + Two linked disacharide tetrapeptide and tripeptide murein units (uncrosslinked, middle of chain) → D-Alanine + Two linked disacharide tripeptide murein units (uncrosslinked, middle of chain)  (periplasm)

3. Murein polymerizing transglycosylase (MPTG)
   2 Undecaprenyl-diphospho-N-acetylmuramoyl-(N-acetylglucosamine)-L-ala-D-glu-meso-2,6-diaminopimeloyl-D-ala-D-ala [cytosol] → 2 H+ [cytosol] + 2 Undecaprenyl diphosphate [cytosol] + Two linked disacharide pentapeptide murein units (uncrosslinked, middle of chain) [periplasm]
   Genes: KQ249_RS06490 or mrcB or murJ or WP_169702197.1 or (KQ249_RS06490 and murJ) or (mrcB and murJ)

4. Murein crosslinking transpeptidase 1A:(A2pm->D-ala) (periplasm) (MCTP1App)
   Two linked disacharide pentapeptide murein units (uncrosslinked, middle of chain) → D-Alanine + Two disacharide linked murein units, pentapeptide crosslinked tetrapeptide (A2pm->D-ala) (middle of chain)  (periplasm)
   Genes: mrdA or KQ249_RS06490 or KQ249_RS06920 or mrcB or WP_169702197.1

5. Murein D,D-carboxypeptidase (murein5px4p) (periplasm) (MDDCP1pp), EC 3.4.16.4
   H2O + Two disacharide linked murein units, pentapeptide crosslinked tetrapeptide (A2pm->D-ala) (middle of chain) → D-Alanine + Two disacharide linked murein units, tetrapeptide corsslinked tetrapeptide (A2pm->D-ala) (middle of chain)  (periplasm)
   Genes: KQ249_RS07160 or dacB

6. Murein L,D-carboxypeptidase (murein5px4p) (periplasm) (MLDCP1App), EC 3.4.17.13
   H2O + Two disacharide linked murein units, pentapeptide crosslinked tetrapeptide (A2pm->D-ala) (middle of chain) → D-Alanyl-D-alanine + Two disacharide linked murein units, tripeptide crosslinked tetrapeptide (A2pm->D-ala) (middle of chain)  (periplasm)

7. Murein crosslinking transpeptidase 1B:(A2pm->A2pm) (periplasm) (MCTP1Bpp)
   Two linked disacharide pentapeptide murein units (uncrosslinked, middle of chain) → D-Alanyl-D-alanine + Two disacharide linked murein units, pentapeptide corsslinked tripeptide (A2pm->A2pm) (middle of chain)  (periplasm)
   Genes: KQ249_RS06490 or mrcB or WP_169702197.1

8. Murein D,D-carboxypeptidase (murein5p5p) (periplasm) (MDDCP3pp), EC 3.4.16.4
   H2O + Two linked disacharide pentapeptide murein units (uncrosslinked, middle of chain) → D-Alanine + Two linked disacharide pentapeptide and tetrapeptide murein units (uncrosslinked, middle of chain)  (periplasm)
   Genes: KQ249_RS07160 or dacB

9. Murein D,D-carboxypeptidase (murein5p4p) (periplasm) (MDDCP4pp), EC 3.4.16.4
   H2O + Two linked disacharide pentapeptide and tetrapeptide murein units (uncrosslinked, middle of chain) → D-Alanine + Two linked disacharide tetrapeptide murein units (uncrosslinked, middle of chain)  (periplasm)
   Genes: KQ249_RS07160 or dacB

10. Murein polymerizing transglycosylase 2 (three linked units) (MPTG2)
   Undecaprenyl-diphospho-N-acetylmuramoyl-(N-acetylglucosamine)-L-ala-D-glu-meso-2,6-diaminopimeloyl-D-ala-D-ala [cytosol] + Two linked disacharide pentapeptide murein units (uncrosslinked, middle of chain) [periplasm] → H+ [cytosol] + Undecaprenyl diphosphate [cytosol] + Three linked disacharide pentapeptide murein units (uncrosslinked, middle of chain) [periplasm]
   Genes: mtgA or KQ249_RS06490 or mrcB or murJ or WP_169702197.1 or (KQ249_RS06490 and murJ) or (mrcB and murJ)

11. Murein crosslinking transpeptidase 1A:(A2pm->D-ala) (periplasm) (MCTP2App)
   Three linked disacharide pentapeptide murein units (uncrosslinked, middle of chain) → 2 D-Alanine + Three disacharide linked murein units (pentapeptide crosslinked tetrapeptide (A2pm->D-ala) tetrapeptide corsslinked tetrapeptide (A2pm->D-ala)) (middle of chain)  (periplasm)
   Genes: mrdA or KQ249_RS06490 or KQ249_RS06920 or mrcB or WP_169702197.1

12. Murein D,D-carboxypeptidase (murein5px4px4p) (periplasm) (MDDCP2pp), EC 3.4.16.4
   H2O + Three disacharide linked murein units (pentapeptide crosslinked tetrapeptide (A2pm->D-ala) tetrapeptide corsslinked tetrapeptide (A2pm->D-ala)) (middle of chain) → D-Alanine + Three disacharide linked murein units (tetrapeptide crosslinked tetrapeptide (A2pm->D-ala) & tetrapeptide corsslinked tetrapeptide (A2pm->D-ala)) (middle of chain)  (periplasm)
   Genes: KQ249_RS07160 or dacB